Vitamin B6 metabolism in Salmonella typhimurium (strain SL1344)
Subsystem of Path2Models BMID000000140711, a genome-scale metabolic model of Salmonella typhimurium (strain SL1344). It holds 18 reactions and 17 genes.
The model assigns no subsystems; reactions are grouped by the KEGG pathway of their KEGG reaction, so a group may be only a fragment of its pathway. Arrows are two-way because the pipeline did not curate directions.

- H2O + pyridoxamine 5'-phosphate(1-) + dioxygen ⇌ NH4(+) + pyridoxal 5'-phosphate + hydrogen peroxide in the intracellular. Pyridoxamine-5'-phosphate:oxygen oxidoreductase (deaminating) (EC 1.4.3.5), encoded by SL1344_1380 or MetaCyc_GH9O_1870_MONOMER. KEGG R00277.
- H2O + dioxygen + pyridoxaminium(1+) ⇌ NH4(+) + hydrogen peroxide + pyridoxal in the intracellular. Pyridoxamine:oxygen oxidoreductase (deaminating) (EC 1.4.3.5), encoded by SL1344_1380. KEGG R01710.
- H(+) + pyridoxal 5'-phosphate + ADP ⇌ ATP + pyridoxal in the intracellular. ATP:pyridoxal 5'-phosphotransferase (EC 2.7.1.35), encoded by SL1344_1382 or SL1344_2398 or MetaCyc_GH9O_517_MONOMER. KEGG R00174.
- dioxygen + pyridoxine ⇌ hydrogen peroxide + pyridoxal in the intracellular. Pyridoxine:oxygen oxidoreductase (deaminating) (EC 1.1.3.12, 1.4.3.5), encoded by SL1344_1380. KEGG R01711.
- H(+) + pyridoxal + NADPH ⇌ pyridoxine + NADP(+) in the intracellular. Pyridoxine:NADP+ 4-oxidoreductase (EC 1.1.1.65), encoded by SL1344_1380. KEGG R01708.
- H(+) + pyridoxine 5'-phosphate(2-) + ADP ⇌ ATP + pyridoxine in the intracellular. ATP:pyridoxine 5'-phosphotransferase (EC 2.7.1.-, 2.7.1.35), encoded by SL1344_1382 or SL1344_2398 or MetaCyc_GH9O_517_MONOMER. KEGG R01909.
- H2O + pyridoxine 5'-phosphate(2-) ⇌ pyridoxine + phosphate in the intracellular. pyridoxine-5'-phosphate phosphohydrolase (EC 3.1.3.74), encoded by SL1344_1382 or SL1344_2398. KEGG R01911.
- pyridoxal + phosphate ⇌ pyridoxal 5'-phosphate + H2O in the intracellular. pyridoxal-5'-phosphate phosphohydrolase (EC 3.1.3.74), encoded by SL1344_1382 or SL1344_2398. KEGG R00173.
- dioxygen + pyridoxine 5'-phosphate(2-) ⇌ pyridoxal 5'-phosphate + hydrogen peroxide in the intracellular. Pyridoxine 5-phosphate:oxygen oxidoreductase (EC 1.4.3.5), encoded by SL1344_1380 or MetaCyc_GH9O_1870_MONOMER. KEGG R00278.
- H(+) + pyridoxamine 5'-phosphate(1-) + ADP ⇌ ATP + pyridoxaminium(1+) in the intracellular. ATP:pyridoxal 5'-phosphotransferase (EC 2.7.1.35), encoded by SL1344_1382 or SL1344_2398 or MetaCyc_GH9O_517_MONOMER or MetaCyc_GH9O_1868_MONOMER. KEGG R02493.
- H2O + pyridoxamine 5'-phosphate(1-) ⇌ pyridoxaminium(1+) + phosphate in the intracellular. pyridoxamine-5'-phosphate phosphohydrolase (EC 3.1.3.74), encoded by SL1344_1382 or SL1344_2398. KEGG R02494.
- H(+) + 2 H2O + pyridoxine 5'-phosphate(2-) + phosphate ⇌ 3-ammonio-2-oxopropyl phosphate(1-) + 1-deoxy-D-xylulose 5-phosphate(2-) in the intracellular. pyridoxine 5'-phosphate synthase (EC 2.6.99.2), encoded by SL1344_2540 or MetaCyc_GH9O_346_MONOMER. KEGG R05838.
- 2 H(+) + (2S)-2-amino-3-oxo-4-(phosphonatooxy)butanoate ⇌ 3-ammonio-2-oxopropyl phosphate(1-) + CO(2) in the intracellular. R07406 (EC 1.1.1.262), no gene assigned. KEGG R07406.
- H2O + 4-(phosphonooxy)-L-threonine ⇌ 4-hydroxy-L-threonine + phosphate in the intracellular. O-Phospho-4-hydroxy-L-threonine phospho-lyase (adding water) (EC 4.2.3.1), encoded by SL1344_0004. KEGG R05086.
- 2 H(+) + NADH(2-) + (2S)-2-amino-3-oxo-4-(phosphonatooxy)butanoate ⇌ 4-(phosphonooxy)-L-threonine + NAD(+) in the intracellular. NAD-dependent threonine 4-phosphate dehydrogenase (EC 1.1.1.262), encoded by SL1344_0092 or SL1344_0164. KEGG R05681.
- H(+) + NADH(2-) + (R)-3-hydroxy-2-oxo-4-(phosphonatoooxy)butanoate ⇌ 4-O-phosphonato-D-erythronate(3-) + NAD(+) in the intracellular. 4-phospho-D-erythronate:NAD+ 2-oxidoreductase (EC 1.1.1.290), encoded by SL1344_2339 or MetaCyc_GH9O_598_MONOMER. KEGG R04210.
- H2O + D-erythrose 4-phosphate(2-) + NAD(+) ⇌ 2 H(+) + NADH(2-) + 4-O-phosphonato-D-erythronate(3-) in the intracellular. D-erythrose 4-phosphate:NAD+ oxidoreductase (EC 1.2.1.72), encoded by SL1344_3046 or MetaCyc_GH9O_3818_MONOMER. KEGG R01825.
- 2-oxoglutarate + 4-(phosphonooxy)-L-threonine ⇌ (R)-3-hydroxy-2-oxo-4-(phosphonatoooxy)butanoate + L-glutamate in the intracellular. O-Phospho-4-hydroxy-L-threonine:2-oxoglutarate aminotransferase (EC 2.6.1.52), encoded by SL1344_0914 or MetaCyc_GH9O_2536_MONOMER. KEGG R05085.

Genes: SL1344_1380, MetaCyc_GH9O_1870_MONOMER, SL1344_1382, SL1344_2398, MetaCyc_GH9O_517_MONOMER, MetaCyc_GH9O_1868_MONOMER, SL1344_0004, SL1344_0092, SL1344_0164, SL1344_0914, MetaCyc_GH9O_2536_MONOMER, SL1344_2339, MetaCyc_GH9O_598_MONOMER, SL1344_3046, MetaCyc_GH9O_3818_MONOMER, SL1344_2540, MetaCyc_GH9O_346_MONOMER